One subsystem of The Consensus Genome-Scale Metabolic Model of Yeast (hongzhonglu/digital_cell_course), a genome-scale metabolic model of Saccharomyces cerevisiae S288C: 4 reactions and 3 genes.

- 3-aminopropanal + H2O + NAD -> beta-alanine + 2 H+ + NADH in the cytoplasm. aldehyde dehydrogenase (3-aminopropanal, NAD) (EC 1.2.1.3), encoded by HFD1 [YMR110C] or ALD3 [YMR169C] or ALD2 [YMR170C]. PMID 12586697.
- 2-oxoglutarate + beta-alanine <-> L-glutamate + 3-oxopropanoate in the cytoplasm. beta-alanine:2-oxoglutarate aminotransferase (EC 2.6.1.19, 2.6.1.55), no gene assigned. metabolites observed in metabolomics data (PR #156)
- CoA + NAD + 3-oxopropanoate -> acetyl-CoA + CO2 + NADH in the cytoplasm. 3-Oxopropanoate:NAD+ oxidoreductase (decarboxylating, CoA-acetylating) (EC 1.2.1.-, 1.2.1.18, 1.2.1.27), no gene assigned. metabolites observed in metabolomics data (PR #156)
- CoA + NADP(+) + 3-oxopropanoate -> acetyl-CoA + CO2 + NADPH in the cytoplasm. 3-Oxopropanoate:NADP+ oxidoreductase (decarboxylating, CoA-acetylating) (EC 1.2.1.-, 1.2.1.18), no gene assigned. metabolites observed in metabolomics data (PR #156)

Genes: HFD1, ALD3, ALD2

Subsystem: Beta-alanine metabolism